Phospholipid Biosynthesis in Saccharomyces cerevisiae S288C
Subsystem of iMM904 (mtefagh/sparseQFCA.jl), a genome-scale metabolic model of Saccharomyces cerevisiae S288C. It holds 6 reactions and 29 genes.
The model file names no subsystems; reactions are grouped by the subsystem or pathway that their identifiers have in BiGG, VMH, KEGG or MetaCyc, so a group may be only a fragment of its pathway.

1. Glycerol 3 phosphate acyltransferase  glycerol 3 phosphate   yeast specific
   0.02 Decanoyl-CoA (n-C10:0CoA) + 0.06 Dodecanoyl-CoA (n-C12:0CoA) + Glycerol 3-phosphate + 0.17 Hexadecenoyl-CoA (n-C16:1CoA) + 0.09 Octadecynoyl CoA n C182CoA C39H62N7O17P3S + 0.24 Octadecenoyl-CoA (n-C18:1CoA) + 0.27 Palmitoyl-CoA (n-C16:0CoA) + 0.05 Stearoyl-CoA (n-C18:0CoA) + 0.1 Tetradecanoyl-CoA (n-C14:0CoA) -> 0.01 1 Acyl sn glycerol 3 phosphate C1920H3622O700P100 + CoA  (cytosol)
   Genes: GPT2 [YKR067W]

2. Phosphatidylserine synthase  yeast specific
   0.01 CDPdiacylglycerol yeast specific C4440H7744N300O1500P200 + L-Serine <-> CMP C9H12N3O8P + H+ + 0.01 Phosphatidylserine yeast specific C3840H7144N100O1000P100  (cytosol)
   Genes: CHO1 [YER026C]

3. Lyso phosphatidylcholine acyltransferase acyltransferase  yeast specific
   100 1 2 Diacylglycerol yeast specific C3540H6644O500 + 0.02 Decanoyl-CoA (n-C10:0CoA) + 0.06 Dodecanoyl-CoA (n-C12:0CoA) + 0.17 Hexadecenoyl-CoA (n-C16:1CoA) + 0.09 Octadecynoyl CoA n C182CoA C39H62N7O17P3S + 0.24 Octadecenoyl-CoA (n-C18:1CoA) + 99.99 Phosphatidylcholine yeast specific C4040H7844N100O800P100 + 0.27 Palmitoyl-CoA (n-C16:0CoA) + 0.05 Stearoyl-CoA (n-C18:0CoA) + 0.1 Tetradecanoyl-CoA (n-C14:0CoA) -> 99.99 1 Acyl sn glycerol 3 phosphocholine yeast specific C2420H4922N100O700P100 + CoA + 100 Triglyceride yeast specific C5160H9566O600  (cytosol)
   Genes: TAZ1 [YPR140W] and LRO1 [YNR008W]

4. CDP Diacylglycerol synthetase  yeast specific
   2.52435e-31 1 2 Diacylglycerol yeast specific C3540H6644O500 [cytosol] + 11.4867 3-(4-Hydroxyphenyl)pyruvate [cytosol] + 2223.68 2-Oxoglutarate [mitochondrion] + 32.9197 ATP C10H12N5O13P3 [cytosol] + 0.0352082 ATP C10H12N5O13P3 [nucleus] + CTP C9H12N3O14P3 [cytosol] + 5.04871e-31 Decanoyl-CoA (n-C10:0CoA) [cytosol] + 1.51461e-30 Dodecanoyl-CoA (n-C12:0CoA) [cytosol] + 11.4867 L-Glutamate [cytosol] + 1.94331e-13 GTP C10H12N5O14P3 [cytosol] + 447.558 H2O [cytosol] + 46.6414 H2O [extracellular space] + 14.5682 H+ [mitochondrion] + 24.0233 H+ [vacuole] + 2.04511 Hexadecenoyl-CoA (n-C16:1CoA) [cytosol] + 0.031223 Hexacosanoyl CoA n C260CoA C47H82N7O17P3S [cytosol] + 0.961762 NAD+ [cytosol] + 4.89122e-17 NADPH [cytosol] + 14.5682 NADPH [mitochondrion] + 2.27192e-30 Octadecynoyl CoA n C182CoA C39H62N7O17P3S [cytosol] + 0.843022 Octadecenoyl-CoA (n-C18:1CoA) [cytosol] + 0.01 Phosphatidate yeast specific C3540H6544O800P100 [cytosol] + 0.062446 Palmitoyl-CoA (n-C16:0CoA) [cytosol] + 1345.21 5-Phospho-alpha-D-ribose 1-diphosphate [cytosol] + 0.0936691 Stearoyl-CoA (n-C18:0CoA) [cytosol] + 0.0468345 Tetradecanoyl-CoA (n-C14:0CoA) [cytosol] + 14.5682 Oxidized thioredoxin [mitochondrion] + 30.6522 L-Tryptophan [cytosol] + 12.5366 L-Tyrosine [cytosol] + 0.0352082 UMP C9H11N2O9P [nucleus] + 1294.98 Uracil [cytosol] + 7.01574 Uridine [cytosol] + 20.4665 Uridine [extracellular space] + 50.5629 UTP C9H11N2O15P3 [cytosol] + 2223.68 L-Valine [mitochondrion] + 50.2277 Xanthine [cytosol] + 7.62452e-18 Xanthosine [extracellular space] + 5.23953e-16 D-Xylose [extracellular space] + 2.98386 Xylitol C5H12O5 [extracellular space] + 4.47569 D-Xylulose [cytosol] + 3.4331 Zymosterol ester yeast specific C1694H2993O101 [cytosol] + 0.466414 Zymosterol ester yeast specific C1694H2993O101 [extracellular space] <-> 2223.68 3-Methyl-2-oxobutanoate [mitochondrion] + 32.9197 ADP C10H12N5O10P2 [cytosol] + 0.0352082 ADP C10H12N5O10P2 [nucleus] + 11.4867 2-Oxoglutarate [cytosol] + 0.01 CDPdiacylglycerol yeast specific C4440H7744N300O1500P200 [cytosol] + 3.1223 CoA [cytosol] + 1.94331e-13 GDP C10H12N5O11P2 [cytosol] + 2223.68 L-Glutamate [mitochondrion] + 494.277 H+ [cytosol] + 56.8271 H+ [extracellular space] + 6.92865 Hexadecanoate (n-C16:0) [cytosol] + 0.932828 Hexadecanoate (n-C16:0) [extracellular space] + 226.913 Hexadecenoate (n-C16:1) [cytosol] + 30.5501 Hexadecenoate (n-C16:1) [extracellular space] + 3.46433 Hexacosanoate n C260 C26H51O2 [cytosol] + 0.466414 Hexacosanoate n C260 C26H51O2 [extracellular space] + 0.961762 NADH [cytosol] + 4.89122e-17 NADP+ [cytosol] + 14.5682 NADP+ [mitochondrion] + 10.393 Octadecanoate (n-C18:0) [cytosol] + 1.39924 Octadecanoate (n-C18:0) [extracellular space] + 93.5368 Octadecenoate (n-C18:1) [cytosol] + 12.5932 Octadecenoate (n-C18:1) [extracellular space] + 101.126 Phosphate [cytosol] + 1346.21 Diphosphate [cytosol] + 14.5682 Reduced thioredoxin [mitochondrion] + 2.52435e-31 Triglyceride yeast specific C5160H9566O600 [cytosol] + 30.6522 L-Tryptophan [extracellular space] + 5.19649 Tetradecanoate (n-C14:0) [cytosol] + 0.699621 Tetradecanoate (n-C14:0) [extracellular space] + 24.0233 L-Tyrosine [vacuole] + 0.0352082 UDP C9H11N2O12P2 [nucleus] + 1373.03 UMP C9H11N2O9P [cytosol] + 3.52674e-15 Xanthine [extracellular space] + 50.2277 Xanthosine 5'-phosphate [cytosol] + 7.62452e-18 Xanthosine [cytosol] + 5.43745 D-Xylulose 5-phosphate [cytosol] + 4.75041e-16 D-Xylose [cytosol] + 2.0221 Xylitol C5H12O5 [cytosol] + 3.4331 Zymosterol C27H44O [cytosol] + 0.466414 Zymosterol C27H44O [extracellular space]
   Genes: CDS1 [YBR029C] and TRX3 [YCR083W] and TRR2 [YHR106W] and DGA1 [YOR245C] and TAT2 [YOL020W] and AAT2 [YLR027C] and AVT1 [YJR001W] and URA6 [YKL024C] and FUR1 [YHR128W] and URK1 [YNR012W] and URK1 [YNR012W] and FUI1 [YBL042C] and YND1 [YER005W] and BAT1 [YHR208W] and XPT1 [YJR133W] and XKS1 [YGR194C] and GRE3 [YHR104W] and XYL2 [YLR070C] and ARE1 [YCR048W] and YEH1 [YLL012W] and YEH2 [YLR020C] and AUS1 [YOR011W]

5. Diacylglycerol pyrophosphate phosphatase  yeast specific
   11.4867 3-(4-Hydroxyphenyl)pyruvate [cytosol] + 138.165 2-Oxoglutarate [mitochondrion] + 139.306 ATP C10H12N5O13P3 [cytosol] + 10.544 ATP C10H12N5O13P3 [nucleus] + 1.26218e-31 Decanoyl-CoA (n-C10:0CoA) [cytosol] + 3.78653e-31 Dodecanoyl-CoA (n-C12:0CoA) [cytosol] + 11.4867 L-Glutamate [cytosol] + 8.20863e-15 GTP C10H12N5O14P3 [cytosol] + 354.869 H2O [cytosol] + 1.15907 H2O [extracellular space] + 9.73876 H+ [extracellular space] + 0.271257 H+ [mitochondrion] + 13.4503 H+ [vacuole] + 3.7852 Hexadecenoyl-CoA (n-C16:1CoA) [cytosol] + 0.0577893 Hexacosanoyl CoA n C260CoA C47H82N7O17P3S [cytosol] + 0.961762 NAD+ [cytosol] + 1.39266e-17 NADPH [cytosol] + 0.271257 NADPH [mitochondrion] + 5.6798e-31 Octadecynoyl CoA n C182CoA C39H62N7O17P3S [cytosol] + 1.56031 Octadecenoyl-CoA (n-C18:1CoA) [cytosol] + 0.01 Phosphatidate yeast specific C3540H6544O800P100 [cytosol] + 0.115579 Palmitoyl-CoA (n-C16:0CoA) [cytosol] + 50.3868 5-Phospho-alpha-D-ribose 1-diphosphate [cytosol] + 0.173368 Stearoyl-CoA (n-C18:0CoA) [cytosol] + 0.0866839 Tetradecanoyl-CoA (n-C14:0CoA) [cytosol] + 0.271257 Oxidized thioredoxin [mitochondrion] + 1.43583e-11 L-Tryptophan [cytosol] + 1.9636 L-Tyrosine [cytosol] + 10.544 UMP C9H11N2O9P [nucleus] + 0.159066 Uracil [cytosol] + 21.3059 Uridine [cytosol] + 10.8978 Uridine [extracellular space] + 22.9965 UTP C9H11N2O15P3 [cytosol] + 138.165 L-Valine [mitochondrion] + 54.7912 Xanthine [cytosol] + 1.92122e-18 Xanthosine [extracellular space] + 1.39266e-17 D-Xylose [cytosol] + 3.15544e-30 D-Xylose [extracellular space] + 0.485868 Xylitol C5H12O5 [cytosol] + 0.475893 Xylitol C5H12O5 [extracellular space] + 106.141 D-Xylulose [cytosol] + 3.02097 Zymosterol ester yeast specific C1694H2993O101 [cytosol] + 0.0115907 Zymosterol ester yeast specific C1694H2993O101 [extracellular space] -> 0.01 1 2 Diacylglycerol yeast specific C3540H6644O500 [cytosol] + 138.165 3-Methyl-2-oxobutanoate [mitochondrion] + 139.306 ADP C10H12N5O10P2 [cytosol] + 10.544 ADP C10H12N5O10P2 [nucleus] + 11.4867 2-Oxoglutarate [cytosol] + 5.77893 CoA [cytosol] + 8.20863e-15 GDP C10H12N5O11P2 [cytosol] + 138.165 L-Glutamate [mitochondrion] + 518.485 H+ [cytosol] + 6.15751 Hexadecanoate (n-C16:0) [cytosol] + 0.0231813 Hexadecanoate (n-C16:0) [extracellular space] + 201.658 Hexadecenoate (n-C16:1) [cytosol] + 0.759188 Hexadecenoate (n-C16:1) [extracellular space] + 3.07875 Hexacosanoate n C260 C26H51O2 [cytosol] + 0.0115907 Hexacosanoate n C260 C26H51O2 [extracellular space] + 0.961762 NADH [cytosol] + 1.39266e-17 NADP+ [cytosol] + 0.271257 NADP+ [mitochondrion] + 9.23626 Octadecanoate (n-C18:0) [cytosol] + 0.034772 Octadecanoate (n-C18:0) [extracellular space] + 83.1264 Octadecenoate (n-C18:1) [cytosol] + 0.312948 Octadecenoate (n-C18:1) [extracellular space] + 46.9931 Phosphate [cytosol] + 50.3868 Diphosphate [cytosol] + 0.271257 Reduced thioredoxin [mitochondrion] + 6.31089e-32 Triglyceride yeast specific C5160H9566O600 [cytosol] + 1.43583e-11 L-Tryptophan [extracellular space] + 4.61813 Tetradecanoate (n-C14:0) [cytosol] + 0.017386 Tetradecanoate (n-C14:0) [extracellular space] + 13.4503 L-Tyrosine [vacuole] + 10.544 UDP C9H11N2O12P2 [nucleus] + 55.3593 UMP C9H11N2O9P [cytosol] + 4.56345 Xanthine [extracellular space] + 50.2277 Xanthosine 5'-phosphate [cytosol] + 1.92122e-18 Xanthosine [cytosol] + 107.103 D-Xylulose 5-phosphate [cytosol] + 3.02097 Zymosterol C27H44O [cytosol] + 0.0115907 Zymosterol C27H44O [extracellular space]
   Genes: LPP1 [YDR503C] and TRX3 [YCR083W] and TRR2 [YHR106W] and DGA1 [YOR245C] and TAT2 [YOL020W] and AAT2 [YLR027C] and AVT1 [YJR001W] and URA6 [YKL024C] and FUR1 [YHR128W] and URK1 [YNR012W] and URK1 [YNR012W] and FUI1 [YBL042C] and YND1 [YER005W] and BAT1 [YHR208W] and XPT1 [YJR133W] and XKS1 [YGR194C] and GRE3 [YHR104W] and XYL2 [YLR070C] and ARE1 [YCR048W] and YEH1 [YLL012W] and YEH2 [YLR020C] and AUS1 [YOR011W]

6. Acyldihydroxyacetonephosphate reductase  yeast specific
   3.93162e-17 1 2 Diacylglycerol yeast specific C3540H6644O500 [cytosol] + 28.5497 3-(4-Hydroxyphenyl)pyruvate [cytosol] + 7.10352e-16 3-Methyl-2-oxobutanoate [cytosol] + 9114.23 2-Oxoglutarate [mitochondrion] + 11.8138 ATP C10H12N5O13P3 [cytosol] + 11.6362 ATP C10H12N5O13P3 [nucleus] + 0.02 Decanoyl-CoA (n-C10:0CoA) [cytosol] + 0.06 Dodecanoyl-CoA (n-C12:0CoA) [cytosol] + Dihydroxyacetone phosphate [cytosol] + 28.5497 L-Glutamate [cytosol] + 2.02771e-14 GTP C10H12N5O14P3 [cytosol] + 2519.2 H2O [cytosol] + 99.5598 H2O [extracellular space] + 10.8164 H+ [mitochondrion] + 1.83085 H+ [vacuole] + 12.91 Hexadecenoyl-CoA (n-C16:1CoA) [cytosol] + 0.194504 Hexacosanoyl CoA n C260CoA C47H82N7O17P3S [cytosol] + 4.23537 NAD+ [cytosol] + NADPH [cytosol] + 10.8164 NADPH [mitochondrion] + 0.09 Octadecynoyl CoA n C182CoA C39H62N7O17P3S [cytosol] + 5.4916 Octadecenoyl-CoA (n-C18:1CoA) [cytosol] + 0.659007 Palmitoyl-CoA (n-C16:0CoA) [cytosol] + 100.455 5-Phospho-alpha-D-ribose 1-diphosphate [cytosol] + 0.633511 Stearoyl-CoA (n-C18:0CoA) [cytosol] + 0.391756 Tetradecanoyl-CoA (n-C14:0CoA) [cytosol] + 1 L-Threonine [cytosol] + 10.8164 Oxidized thioredoxin [mitochondrion] + 17.0995 L-Tryptophan [cytosol] + 11.6362 UMP C9H11N2O9P [nucleus] + 3.56297e-32 Uracil [cytosol] + 7.36143 Uridine [extracellular space] + 83.4038 UTP C9H11N2O15P3 [cytosol] + 9114.23 L-Valine [mitochondrion] + 122.083 Xanthine [cytosol] + 2.76174e-19 Xanthosine [extracellular space] + 3.57929e-14 D-Xylose [extracellular space] + 4.23537 Xylitol C5H12O5 [cytosol] + 1.77636e-15 Xylitol C5H12O5 [extracellular space] + 4.66599 D-Xylulose [cytosol] + 23.3294 Zymosterol ester yeast specific C1694H2993O101 [cytosol] + 0.995598 Zymosterol ester yeast specific C1694H2993O101 [extracellular space] -> 0.01 1 Acyl sn glycerol 3 phosphate C1920H3622O700P100 [cytosol] + 1 2-Oxobutanoate [cytosol] + 9114.23 3-Methyl-2-oxobutanoate [mitochondrion] + 11.8138 ADP C10H12N5O10P2 [cytosol] + 11.6362 ADP C10H12N5O10P2 [nucleus] + 28.5497 2-Oxoglutarate [cytosol] + 20.4504 CoA [cytosol] + 2.02771e-14 GDP C10H12N5O11P2 [cytosol] + 9114.23 L-Glutamate [mitochondrion] + 2526.34 H+ [cytosol] + 109.298 H+ [extracellular space] + 47.0479 Hexadecanoate (n-C16:0) [cytosol] + 1.9912 Hexadecanoate (n-C16:0) [extracellular space] + 1540.82 Hexadecenoate (n-C16:1) [cytosol] + 65.2117 Hexadecenoate (n-C16:1) [extracellular space] + 23.5239 Hexacosanoate n C260 C26H51O2 [cytosol] + 0.995598 Hexacosanoate n C260 C26H51O2 [extracellular space] + 4.23537 NADH [cytosol] + NADP+ [cytosol] + 10.8164 NADP+ [mitochondrion] + 1 Ammonium [cytosol] + 70.5718 Octadecanoate (n-C18:0) [cytosol] + 2.98679 Octadecanoate (n-C18:0) [extracellular space] + 635.147 Octadecenoate (n-C18:1) [cytosol] + 26.8811 Octadecenoate (n-C18:1) [extracellular space] + 166.808 Phosphate [cytosol] + 100.455 Diphosphate [cytosol] + 10.8164 Reduced thioredoxin [mitochondrion] + 3.93162e-17 Triglyceride yeast specific C5160H9566O600 [cytosol] + 17.0995 L-Tryptophan [extracellular space] + 35.2859 Tetradecanoate (n-C14:0) [cytosol] + 1.4934 Tetradecanoate (n-C14:0) [extracellular space] + 26.7189 L-Tyrosine [cytosol] + 1.83085 L-Tyrosine [vacuole] + 11.6362 UDP C9H11N2O12P2 [nucleus] + 86.3162 UMP C9H11N2O9P [cytosol] + 4.44901 Uridine [cytosol] + 7.10352e-16 L-Valine [cytosol] + 21.6273 Xanthine [extracellular space] + 100.455 Xanthosine 5'-phosphate [cytosol] + 2.76174e-19 Xanthosine [cytosol] + 8.90136 D-Xylulose 5-phosphate [cytosol] + 3.56362e-14 D-Xylose [cytosol] + 23.3294 Zymosterol C27H44O [cytosol] + 0.995598 Zymosterol C27H44O [extracellular space]
   Genes: AYR1 [YIL124W] and GPT2 [YKR067W] and SRY1 [YKL218C] and TRX3 [YCR083W] and TRR2 [YHR106W] and DGA1 [YOR245C] and TAT2 [YOL020W] and AAT2 [YLR027C] and AVT1 [YJR001W] and URA6 [YKL024C] and FUR1 [YHR128W] and URK1 [YNR012W] and URK1 [YNR012W] and FUI1 [YBL042C] and YND1 [YER005W] and BAT2 [YJR148W] and BAT1 [YHR208W] and XPT1 [YJR133W] and XKS1 [YGR194C] and GRE3 [YHR104W] and XYL2 [YLR070C] and ARE1 [YCR048W] and YEH1 [YLL012W] and YEH2 [YLR020C] and AUS1 [YOR011W]

Genes: CHO1, TAZ1, LRO1, AYR1, GPT2, SRY1, TRX3, TRR2, DGA1, TAT2, AAT2, AVT1, URA6, FUR1, URK1, FUI1, YND1, BAT2, BAT1, XPT1, XKS1, GRE3, XYL2, ARE1, YEH1, YEH2, AUS1, CDS1, LPP1